35790.36 (emmamglass/Bacterial_Pathogens_GENRE_Database): Nitrogen metabolism
Organism: Rickettsia japonica
7 reactions and 5 genes.
The model file names no subsystems; reactions are grouped by the subsystem or pathway that their identifiers have in BiGG, VMH, KEGG or MetaCyc, so a group may be only a fragment of its pathway.
Gene identifiers with a prefix, such as slg:SLGD_01503, appear to be sequence matches in KEGG and can belong to other species.

reaction | equation | compartment | EC | gene rule | PMID
rxn01016_c: ATP:carbamate phosphotransferase | Carbamate + ATP <=> ADP + Carbamoylphosphate | cytosol | 2.7.2.2 | haxi:HAALTHF_04080n | -
rxn06874_c: reduced ferredoxin:dinitrogen oxidoreductase (ATP-hydrolysing) | 16 H2O + 16 ATP + N2 + 8 Reducedferredoxin <=> 16 ADP + 16 Phosphate + 2 NH3 + 6 H+ + 8 Oxidizedferredoxin + H2 | cytosol | 1.18.6.1 | - | -
rxn05801_c: Nitrous-Oxide:Ferricytochrome-C Oxidoreductase | 2 NO + AH2 <=> Nitrous oxide + A + H2O | cytosol | 1.7.2.5 | slg:SLGD_01503 | -
rxn14028_c: ammonium-hydroxide:NADP+ oxidoreductase | Nitrite + 3 NADH + 4 H+ => NH4OH + H2O + 3 NAD | cytosol | 1.7.1.4 | aprs:BI364_15200 | -
rxn03978_c: ammonia:ferricytochrome-c oxidoreductase | 2 H2O + NH3 + 6 Cytochrome c3+ <=> 7 H+ + Nitrite + 6 Cytochrome c2+ | cytosol | 1.7.2.2 | gan:UMN179_01704 | -
rxn35316_c: Nitrite Reductase (No-Forming) | H+ + Nitrite + Cytochrome c2+ <=> H2O + Cytochrome c3+ + NO | cytosol | 1.7.2.1 | oca:OCAR_7249 | -
rxn05890_c: Nitric-Oxide:Oxidized Azurin Oxidoreductase | Oxidized azurin + H2O + NO <=> Reduced azurin + H+ + Nitrite | cytosol | 1.7.2.1 | oca:OCAR_7249 | -

Genes: slg:SLGD_01503, aprs:BI364_15200, gan:UMN179_01704, oca:OCAR_7249, haxi:HAALTHF_04080n